Methane metabolism in Limosilactobacillus reuteri
Subsystem of Lactobacillus reuteri strain 107k (Tjmoutinho/Lactobacillus), a genome-scale metabolic model of Limosilactobacillus reuteri. It holds 3 reactions and 5 genes.
The model file names no subsystems; reactions are grouped by the subsystem or pathway that their identifiers have in BiGG, VMH, KEGG or MetaCyc, so a group may be only a fragment of its pathway.

1. D-arabino-hex-3-ulose-6-phosphate isomerase (rxn03644_c), EC 5.3.1.27
   D-arabino-6-Phospho-hex-3-ulose <=> D-fructose-6-phosphate  (cytosol)
   Genes: 1598_._330_._peg_._1192

2. ATP:D-fructose-6-phosphate 1-phosphotransferase (rxn00545_c), EC 2.7.1.11
   ATP + D-fructose-6-phosphate <=> ADP + H+ + D-fructose-1,6-bisphosphate  (cytosol)
   Genes: 1598_._330_._peg_._1028 or 1598_._330_._peg_._1854 or 1598_._330_._peg_._2212

3. D-fructose-1,6-bisphosphate D-glyceraldehyde-3-phosphate-lyase (glycerone-phosphate-forming) (rxn00786_c), EC 4.1.2.13
   D-fructose-1,6-bisphosphate <=> Glycerone-phosphate + Glyceraldehyde3-phosphate  (cytosol)
   Genes: 1598_._330_._peg_._1405

Genes: 1598_._330_._peg_._1028, 1598_._330_._peg_._1854, 1598_._330_._peg_._2212, 1598_._330_._peg_._1405, 1598_._330_._peg_._1192